# Taurine and hypotaurine metabolism - Stenotrophomonas sp. WZN-1
KEGG pathway sten00430
Organism: Stenotrophomonas sp. WZN-1 (Prokaryotes > Bacteria > other Gammaproteobacteria > Stenotrophomonas)
The steps and any description are KEGG's general ones. This genome's genes are matched to them by orthology.
Class: Metabolism > Metabolism of other amino acids

[Reactions]
- L-Glutamate => 2-Oxoglutarate. L-Glutamate + NAD+ + H2O <=> 2-Oxoglutarate + Ammonia + NADH + H+ (R00243, EC 1.4.1.2). Catalysed by glutamate dehydrogenase: CCR98_13535.
- Taurine => 5-L-Glutamyl-taurine. (5-L-Glutamyl)-peptide + Taurine <=> Peptide + 5-L-Glutamyl-taurine (R01687, EC 2.3.2.2). Catalysed by gamma-glutamyltranspeptidase / glutathione hydrolase: ggt (CCR98_08490), ggt (CCR98_17290).
